Nucleotide metabolism - Mollisia scopiformis
KEGG pathway psco01232
Organism: Mollisia scopiformis (Eukaryotes > Fungi > Ascomycetes > Leotiomycetes)
The steps and any description are KEGG's general ones. This genome's genes are matched to them by orthology.
Class: Pathway map

Deoxyribonucleotide biosynthesis, ADP/GDP/CDP/UDP => dATP/dGTP/dCTP/dUTP (module M00053, complete in this genome)
1. ADP => dADP. dADP + Thioredoxin disulfide + H2O <=> Thioredoxin + ADP (R02017, EC 1.17.4.1). Catalysed by ribonucleoside-diphosphate reductase subunit M1: LY89DRAFT_692414; ribonucleoside-diphosphate reductase subunit M2: LY89DRAFT_608592.
2. dADP <=> dATP. ATP + dADP <=> ADP + dATP (R01137, EC 2.7.4.6). Catalysed by nucleoside-diphosphate kinase: LY89DRAFT_684501.
3. New starting compound: GDP => dGDP. dGDP + Thioredoxin disulfide + H2O <=> GDP + Thioredoxin (R02019, EC 1.17.4.1). Catalysed by ribonucleoside-diphosphate reductase subunit M1: LY89DRAFT_692414; ribonucleoside-diphosphate reductase subunit M2: LY89DRAFT_608592.
4. dGDP <=> dGTP. ATP + dGDP <=> ADP + dGTP (R01857, EC 2.7.4.6). Catalysed by nucleoside-diphosphate kinase: LY89DRAFT_684501.
5. New starting compound: CDP => dCDP. dCDP + Thioredoxin disulfide + H2O <=> Thioredoxin + CDP (R02024, EC 1.17.4.1). Catalysed by ribonucleoside-diphosphate reductase subunit M1: LY89DRAFT_692414; ribonucleoside-diphosphate reductase subunit M2: LY89DRAFT_608592.
6. dCDP <=> dCTP. ATP + dCDP <=> ADP + dCTP (R02326, EC 2.7.4.6). Catalysed by nucleoside-diphosphate kinase: LY89DRAFT_684501.
7. New starting compound: UDP <=> dUDP. dUDP + Thioredoxin disulfide + H2O <=> Thioredoxin + UDP (R02018, EC 1.17.4.1). Catalysed by ribonucleoside-diphosphate reductase subunit M1: LY89DRAFT_692414; ribonucleoside-diphosphate reductase subunit M2: LY89DRAFT_608592.
8. dUDP <=> dUTP. ATP + dUDP <=> ADP + dUTP (R02331, EC 2.7.4.6). Catalysed by nucleoside-diphosphate kinase: LY89DRAFT_684501.

Adenine ribonucleotide degradation, AMP => Urate (module M00958, complete in this genome)
1. AMP => IMP. AMP + H2O <=> IMP + Ammonia (R00181, EC 3.5.4.6). Catalysed by AMP deaminase: LY89DRAFT_691036.
2. IMP => Inosine. IMP + H2O <=> Inosine + Orthophosphate (R01126, EC 3.1.3.5, 3.1.3.99, 3.1.3.-). Catalysed by 5'/3'-nucleotidase: LY89DRAFT_719668; IMP and pyridine-specific 5'-nucleotidase: LY89DRAFT_724295.
3. From the substrate of step 1: AMP => Adenosine. AMP + H2O <=> Adenosine + Orthophosphate (R00183, EC 3.1.3.5). Catalysed by 5'/3'-nucleotidase: LY89DRAFT_719668.
4. Adenosine => Inosine. Adenosine + H2O <=> Inosine + Ammonia (R01560, EC 3.5.4.4). Catalysed by adenosine deaminase: LY89DRAFT_590540, LY89DRAFT_706916, LY89DRAFT_708199; adenosine deaminase CECR1: LY89DRAFT_612170, LY89DRAFT_614661, LY89DRAFT_729292.
5. Inosine <=> Hypoxanthine. Inosine + Orthophosphate <=> Hypoxanthine + alpha-D-Ribose 1-phosphate (R01863, EC 2.4.2.1). Catalysed by purine-nucleoside phosphorylase: LY89DRAFT_695451.
6. Hypoxanthine => Xanthine. Hypoxanthine + NAD+ + H2O <=> Xanthine + NADH + H+ (R01768, EC 1.17.1.4). Catalysed by xanthine dehydrogenase/oxidase: LY89DRAFT_706582, LY89DRAFT_781300. Alternatively: Hypoxanthine + Oxygen + H2O <=> Xanthine + Hydrogen peroxide (R01769, EC 1.17.3.2). Catalysed by xanthine dehydrogenase/oxidase: LY89DRAFT_706582, LY89DRAFT_781300.
7. Xanthine => Urate. Xanthine + NAD+ + H2O <=> Urate + NADH + H+ (R02103, EC 1.17.1.4). Catalysed by xanthine dehydrogenase/oxidase: LY89DRAFT_706582, LY89DRAFT_781300. Alternatively: Xanthine + H2O + Oxygen <=> Urate + Hydrogen peroxide (R02107, EC 1.17.3.2). Catalysed by xanthine dehydrogenase/oxidase: LY89DRAFT_706582, LY89DRAFT_781300.

Pyrimidine deoxyribonucleotide biosynthesis, UDP => dTTP (module M00938, complete in this genome)
1. UDP <=> dUDP. Reaction R02018 (LY89DRAFT_692414, LY89DRAFT_608592), as in step 7 of module M00053.
2. dUDP <=> dUTP. Reaction R02331 (LY89DRAFT_684501), as in step 8 of module M00053.
3. dUTP => dUMP. dUTP + H2O <=> dUMP + Diphosphate (R02100, EC 3.6.1.23). Catalysed by dUTP diphosphatase: LY89DRAFT_574655.
4. dUMP => dTMP. dUMP + 5,10-Methylenetetrahydrofolate <=> Dihydrofolate + dTMP (R02101, EC 2.1.1.45). Catalysed by thymidylate synthase: LY89DRAFT_719271.
5. dTMP => dTDP. ATP + dTMP <=> ADP + dTDP (R02094, EC 2.7.4.9). Catalysed by dTMP kinase: LY89DRAFT_645188.
6. dTDP <=> dTTP. ATP + dTDP <=> ADP + dTTP (R02093, EC 2.7.4.6). Catalysed by nucleoside-diphosphate kinase: LY89DRAFT_684501.

Adenine ribonucleotide biosynthesis, IMP => ADP,ATP (module M00049, complete in this genome)
1. IMP => N6-(1,2-Dicarboxyethyl)-AMP. GTP + IMP + L-Aspartate <=> GDP + Orthophosphate + N6-(1,2-Dicarboxyethyl)-AMP (R01135, EC 6.3.4.4). Catalysed by adenylosuccinate synthase: LY89DRAFT_681477.
2. N6-(1,2-Dicarboxyethyl)-AMP => AMP. N6-(1,2-Dicarboxyethyl)-AMP <=> Fumarate + AMP (R01083, EC 4.3.2.2). Catalysed by adenylosuccinate lyase: LY89DRAFT_691400.
3. AMP <=> ADP. ATP + AMP <=> 2 ADP (R00127, EC 2.7.4.3). Catalysed by adenylate kinase: LY89DRAFT_629566; adenylate kinase: LY89DRAFT_612396. Alternatively: Nucleoside triphosphate + AMP <=> NDP + ADP (R00333, EC 2.7.4.10). Catalysed by nucleoside-triphosphate--adenylate kinase: LY89DRAFT_25412.
4. ADP <=> ATP. ATP + NDP <=> ADP + Nucleoside triphosphate (R00331, EC 2.7.4.6). Catalysed by nucleoside-diphosphate kinase: LY89DRAFT_684501.

Guanine ribonucleotide biosynthesis, IMP => GDP,GTP (module M00050, complete in this genome)
1. IMP => Xanthosine 5'-phosphate. IMP + NAD+ + H2O <=> Xanthosine 5'-phosphate + NADH + H+ (R01130, EC 1.1.1.205). Catalysed by IMP dehydrogenase: LY89DRAFT_679603.
2. Xanthosine 5'-phosphate => GMP. ATP + Xanthosine 5'-phosphate + Ammonia <=> AMP + Diphosphate + GMP (R01230, EC 6.3.5.2). Catalysed by GMP synthase (glutamine-hydrolysing): LY89DRAFT_646542. Alternatively: ATP + Xanthosine 5'-phosphate + L-Glutamine + H2O <=> AMP + Diphosphate + GMP + L-Glutamate (R01231, EC 6.3.5.2). Catalysed by GMP synthase (glutamine-hydrolysing): LY89DRAFT_646542.
3. GMP <=> GDP. ATP + GMP <=> ADP + GDP (R00332, EC 2.7.4.8). Catalysed by guanylate kinase: LY89DRAFT_688506.
4. GDP <=> GTP. ATP + GDP <=> ADP + GTP (R00330, EC 2.7.4.6). Catalysed by nucleoside-diphosphate kinase: LY89DRAFT_684501.

Pyrimidine ribonucleotide biosynthesis, UMP => UDP/UTP,CDP/CTP (module M00052, complete in this genome)
1. UMP <=> UDP. ATP + UMP <=> ADP + UDP (R00158, EC 2.7.4.14). Catalysed by UMP-CMP kinase: LY89DRAFT_680658, LY89DRAFT_738532, LY89DRAFT_789770.
2. UDP <=> UTP. ATP + UDP <=> ADP + UTP (R00156, EC 2.7.4.6). Catalysed by nucleoside-diphosphate kinase: LY89DRAFT_684501.
3. UTP => CTP. ATP + UTP + Ammonia <=> ADP + Orthophosphate + CTP (R00571, EC 6.3.4.2). Catalysed by CTP synthase: LY89DRAFT_690675. Alternatively: ATP + UTP + L-Glutamine + H2O <=> ADP + Orthophosphate + CTP + L-Glutamate (R00573, EC 6.3.4.2). Catalysed by CTP synthase: LY89DRAFT_690675.
4. CTP <=> CDP. ATP + CDP <=> ADP + CTP (R00570, EC 2.7.4.6). Catalysed by nucleoside-diphosphate kinase: LY89DRAFT_684501.

Guanine ribonucleotide degradation, GMP => Urate (module M00959, complete in this genome)
1. GMP => Guanosine. GMP + H2O <=> Guanosine + Orthophosphate (R01227, EC 3.1.3.5). Catalysed by 5'/3'-nucleotidase: LY89DRAFT_719668.
2. Guanosine <=> Guanine. Guanosine + Orthophosphate <=> Guanine + alpha-D-Ribose 1-phosphate (R02147, EC 2.4.2.1). Catalysed by purine-nucleoside phosphorylase: LY89DRAFT_695451.
3. Guanine => Xanthine. Guanine + H2O <=> Xanthine + Ammonia (R01676, EC 3.5.4.3). Catalysed by guanine deaminase: LY89DRAFT_138290, LY89DRAFT_780808.
4. Xanthine => Urate. Reaction R02103 (LY89DRAFT_706582, LY89DRAFT_781300), as in step 7 of module M00958. Alternatively: Reaction R02107 (LY89DRAFT_706582, LY89DRAFT_781300), as in step 7 of module M00958.

Further reactions
- ADP => AMP. ADP + H2O <=> AMP + Orthophosphate (R00122, EC 3.6.1.5). Catalysed by Golgi apyrase: LY89DRAFT_399990.
- Adenine <=> AMP. AMP + Diphosphate <=> Adenine + 5-Phospho-alpha-D-ribose 1-diphosphate (R00190, EC 2.4.2.7). Catalysed by adenine phosphoribosyltransferase: LY89DRAFT_554874, LY89DRAFT_715392.
- Adenine => Hypoxanthine. Adenine + H2O <=> Hypoxanthine + Ammonia (R01244, EC 3.5.4.2). Catalysed by adenine deaminase: LY89DRAFT_381339.
- GDP => GMP. GDP + H2O <=> GMP + Orthophosphate (R00328, EC 3.6.1.5). Catalysed by Golgi apyrase: LY89DRAFT_399990.
- dGMP => Deoxyguanosine. dGMP + H2O <=> Deoxyguanosine + Orthophosphate (R01968, EC 3.1.3.5, 3.1.3.89). Catalysed by 5'/3'-nucleotidase: LY89DRAFT_719668; 5'-deoxynucleotidase: LY89DRAFT_743832.
- Deoxyguanosine <=> Guanine. Deoxyguanosine + Orthophosphate <=> Guanine + 2-Deoxy-D-ribose 1-phosphate (R01969, EC 2.4.2.1). Catalysed by purine-nucleoside phosphorylase: LY89DRAFT_695451.
- dGMP <=> dGDP. ATP + dGMP <=> ADP + dGDP (R02090, EC 2.7.4.8). Catalysed by guanylate kinase: LY89DRAFT_688506.
- CDP => CMP. CDP + H2O <=> CMP + Orthophosphate (R00514, EC 3.6.1.5). Catalysed by Golgi apyrase: LY89DRAFT_399990.
- Cytosine => Uracil. Cytosine + H2O <=> Uracil + Ammonia (R00974, EC 3.5.4.1). Catalysed by cytosine/creatinine deaminase: LY89DRAFT_574866.
- Uracil => UMP. UMP + Diphosphate <=> Uracil + 5-Phospho-alpha-D-ribose 1-diphosphate (R00966, EC 2.4.2.9). Catalysed by uracil phosphoribosyltransferase: LY89DRAFT_656929, LY89DRAFT_704815, LY89DRAFT_779894.
- UMP => Uridine. UMP + H2O <=> Uridine + Orthophosphate (R00963, EC 3.1.3.5). Catalysed by 5'/3'-nucleotidase: LY89DRAFT_719668.
- Uridine => UMP. ATP + Uridine <=> ADP + UMP (R00964, EC 2.7.1.48). Catalysed by uridine kinase: LY89DRAFT_617218.
- Uridine => UMP. GTP + Uridine <=> GDP + UMP (R00968, EC 2.7.1.48). Catalysed by uridine kinase: LY89DRAFT_617218.
- Uridine => Uracil. Uridine + H2O <=> Uracil + D-Ribose (R01080, EC 3.2.2.3). Catalysed by uridine nucleosidase: LY89DRAFT_683518.
- CMP => Cytidine. CMP + H2O <=> Cytidine + Orthophosphate (R00511, EC 3.1.3.5). Catalysed by 5'/3'-nucleotidase: LY89DRAFT_719668.
- Cytidine => CMP. ATP + Cytidine <=> ADP + CMP (R00513, EC 2.7.1.48). Catalysed by uridine kinase: LY89DRAFT_617218.
- CMP <=> CDP. ATP + CMP <=> ADP + CDP (R00512, EC 2.7.4.14). Catalysed by UMP-CMP kinase: LY89DRAFT_680658, LY89DRAFT_738532, LY89DRAFT_789770.
- Cytidine => CMP. GTP + Cytidine <=> GDP + CMP (R00517, EC 2.7.1.48). Catalysed by uridine kinase: LY89DRAFT_617218.
- Cytidine => Uridine. Cytidine + H2O <=> Uridine + Ammonia (R01878, EC 3.5.4.5). Catalysed by cytidine deaminase: LY89DRAFT_688971.
- dCMP => dUMP. dCMP + H2O <=> dUMP + Ammonia (R01663, EC 3.5.4.12). Catalysed by dCMP deaminase: LY89DRAFT_648126.
- dUMP => dUDP. ATP + dUMP <=> ADP + dUDP (R02098, EC 2.7.4.9). Catalysed by dTMP kinase: LY89DRAFT_645188.
- dUMP => Deoxyuridine. dUMP + H2O <=> Deoxyuridine + Orthophosphate (R02102, EC 3.1.3.5, 3.1.3.89). Catalysed by 5'/3'-nucleotidase: LY89DRAFT_719668; 5'-deoxynucleotidase: LY89DRAFT_743832.
- dCMP => Deoxycytidine. dCMP + H2O <=> Deoxycytidine + Orthophosphate (R01664, EC 3.1.3.5, 3.1.3.89). Catalysed by 5'/3'-nucleotidase: LY89DRAFT_719668; 5'-deoxynucleotidase: LY89DRAFT_743832.
- dCMP <=> dCDP. ATP + dCMP <=> ADP + dCDP (R01665, EC 2.7.4.14). Catalysed by UMP-CMP kinase: LY89DRAFT_680658, LY89DRAFT_738532, LY89DRAFT_789770.
- Deoxycytidine => Deoxyuridine. Deoxycytidine + H2O <=> Deoxyuridine + Ammonia (R02485, EC 3.5.4.5). Catalysed by cytidine deaminase: LY89DRAFT_688971.
- dTMP => Thymidine. dTMP + H2O <=> Thymidine + Orthophosphate (R01569, EC 3.1.3.5, 3.1.3.89). Catalysed by 5'/3'-nucleotidase: LY89DRAFT_719668; 5'-deoxynucleotidase: LY89DRAFT_743832.
- dTDP => dTMP. dTDP + H2O <=> dTMP + Orthophosphate (R02092, EC 3.6.1.5). Catalysed by Golgi apyrase: LY89DRAFT_399990.
- dTTP => dTDP. dTTP + H2O <=> dTDP + Orthophosphate (R02095, EC 3.6.1.5). Catalysed by Golgi apyrase: LY89DRAFT_399990.
- dTTP => dTMP. dTTP + H2O <=> dTMP + Diphosphate (R11323, EC 3.6.1.-). Catalysed by nucleoside triphosphate pyrophosphatase: LY89DRAFT_713087.
- Adenosine <=> AMP. ATP + Adenosine <=> ADP + AMP (R00185, EC 2.7.1.20). Catalysed by adenosine kinase: LY89DRAFT_682702.
- Adenosine <=> Adenine. Adenosine + Orthophosphate <=> Adenine + alpha-D-Ribose 1-phosphate (R01561, EC 2.4.2.1). Catalysed by purine-nucleoside phosphorylase: LY89DRAFT_695451.
- Xanthosine 5'-phosphate => Xanthosine. Xanthosine 5'-phosphate + H2O <=> Xanthosine + Orthophosphate (R02719, EC 3.1.3.5). Catalysed by 5'/3'-nucleotidase: LY89DRAFT_719668.
- Xanthosine <=> Xanthine. Xanthosine + Orthophosphate <=> Xanthine + alpha-D-Ribose 1-phosphate (R02297, EC 2.4.2.1). Catalysed by purine-nucleoside phosphorylase: LY89DRAFT_695451.
- ATP => ADP. ATP + H2O <=> ADP + Orthophosphate (R00086, EC 3.6.1.5). Catalysed by Golgi apyrase: LY89DRAFT_399990.
- GTP => GDP. GTP + H2O <=> GDP + Orthophosphate (R00335, EC 3.6.1.5). Catalysed by Golgi apyrase: LY89DRAFT_399990.
- UTP => UDP. UTP + H2O <=> UDP + Orthophosphate (R00159, EC 3.6.1.5). Catalysed by Golgi apyrase: LY89DRAFT_399990.
- UTP => UMP. UTP + H2O <=> UMP + Diphosphate (R00662, EC 3.6.1.-). Catalysed by nucleoside triphosphate pyrophosphatase: LY89DRAFT_713087.
- CTP => CMP. CTP + H2O <=> CMP + Diphosphate (R00515, EC 3.6.1.-). Catalysed by nucleoside triphosphate pyrophosphatase: LY89DRAFT_713087.
- CTP => CDP. CTP + H2O <=> CDP + Orthophosphate (R00569, EC 3.6.1.5). Catalysed by Golgi apyrase: LY89DRAFT_399990.
- XTP => Xanthosine 5'-phosphate. XTP + H2O <=> Xanthosine 5'-phosphate + Diphosphate (R02720, EC 3.6.1.66). Catalysed by XTP/dITP diphosphohydrolase: LY89DRAFT_682980.
- dIDP <=> dITP. ATP + dIDP <=> ADP + dITP (R03530, EC 2.7.4.6). Catalysed by nucleoside-diphosphate kinase: LY89DRAFT_684501.
- dITP => 2'-Deoxyinosine 5'-phosphate. dITP + H2O <=> 2'-Deoxyinosine 5'-phosphate + Diphosphate (R03531, EC 3.6.1.66). Catalysed by XTP/dITP diphosphohydrolase: LY89DRAFT_682980.
- 2'-Deoxyinosine 5'-phosphate => Deoxyinosine. 2'-Deoxyinosine 5'-phosphate + H2O <=> Deoxyinosine + Orthophosphate (R12958, EC 3.1.3.5, 3.1.3.89). Catalysed by 5'/3'-nucleotidase: LY89DRAFT_719668; 5'-deoxynucleotidase: LY89DRAFT_743832.
- Deoxyinosine <=> Hypoxanthine. Deoxyinosine + Orthophosphate <=> Hypoxanthine + 2-Deoxy-D-ribose 1-phosphate (R02748, EC 2.4.2.1). Catalysed by purine-nucleoside phosphorylase: LY89DRAFT_695451.
- ITP => IDP. ITP + H2O <=> IDP + Orthophosphate (R00719, EC 3.6.1.5). Catalysed by Golgi apyrase: LY89DRAFT_399990.
- IDP <=> ITP. ATP + IDP <=> ADP + ITP (R00722, EC 2.7.4.6). Catalysed by nucleoside-diphosphate kinase: LY89DRAFT_684501.
- IDP => IMP. IDP + H2O <=> IMP + Orthophosphate (R00961, EC 3.6.1.5). Catalysed by Golgi apyrase: LY89DRAFT_399990.
- dAMP <=> dADP. ATP + dAMP <=> ADP + dADP (R01547, EC 2.7.4.3). Catalysed by adenylate kinase: LY89DRAFT_629566; adenylate kinase: LY89DRAFT_612396.
- dAMP => Deoxyadenosine. dAMP + H2O <=> Deoxyadenosine + Orthophosphate (R02088, EC 3.1.3.5, 3.1.3.89). Catalysed by 5'/3'-nucleotidase: LY89DRAFT_719668; 5'-deoxynucleotidase: LY89DRAFT_743832.
- Deoxyadenosine => Deoxyinosine. Deoxyadenosine + H2O <=> Deoxyinosine + Ammonia (R02556, EC 3.5.4.4). Catalysed by adenosine deaminase: LY89DRAFT_590540, LY89DRAFT_706916, LY89DRAFT_708199; adenosine deaminase CECR1: LY89DRAFT_612170, LY89DRAFT_614661, LY89DRAFT_729292.
- Deoxyadenosine <=> Adenine. Deoxyadenosine + Orthophosphate <=> Adenine + 2-Deoxy-D-ribose 1-phosphate (R02557, EC 2.4.2.1). Catalysed by purine-nucleoside phosphorylase: LY89DRAFT_695451.

Modules complete in this genome
- Adenine ribonucleotide biosynthesis, IMP => ADP,ATP (M00049)
- Guanine ribonucleotide biosynthesis, IMP => GDP,GTP (M00050)
- Pyrimidine ribonucleotide biosynthesis, UMP => UDP/UTP,CDP/CTP (M00052)
- Deoxyribonucleotide biosynthesis, ADP/GDP/CDP/UDP => dATP/dGTP/dCTP/dUTP (M00053)
- Pyrimidine deoxyribonucleotide biosynthesis, UDP => dTTP (M00938)
- Guanine ribonucleotide degradation, GMP => Urate (M00959)
- Adenine ribonucleotide degradation, AMP => Urate (M00958)
